SRR22360830_bin.16 (ParkinsonLab/Chicken_microbiome): phenylethylamine degradation I
Organism: an organism or community that the file does not name
18 reactions and 1 gene.

1. Tryptamine:oxygen oxidoreductase(deaminating)(flavin-containing), EC 1.4.3.21, 1.4.3.4, 1.4.3.9
   H2O + O2 + Tryptamine → NH3 + H2O2 + Indoleacetaldehyde  (cytosol)
   Genes: k141_84516_6774_5608

2. Tyramine:oxygen oxidoreductase(deaminating)(flavin-containing), EC 1.4.3.21, 1.4.3.4, 1.4.3.9
   H2O + O2 + Tyramine → NH3 + H2O2 + 4-Hydroxyphenylacetaldehyde  (cytosol)
   Genes: k141_84516_6774_5608

3. Aminoacetone:oxygen oxidoreductase(deaminating)(flavin-containing), EC 1.4.3.21, 1.4.3.4, 1.4.3.9
   H2O + O2 + Aminoacetone → NH3 + H2O2 + 2-Oxopropanal  (cytosol)
   Genes: k141_84516_6774_5608

4. 4-[(1R)-2-Amino-1-hydroxyethyl]-1,2-benzenediol:oxygen oxidoreductase(deaminating)(flavin-containing), EC 1.4.3.21, 1.4.3.4, 1.4.3.9
   H2O + O2 + Arterenol → NH3 + H2O2 + 3,4-Dihydroxymandelaldehyde  (cytosol)
   Genes: k141_84516_6774_5608

5. Phenethylamine:oxygen oxidoreductase (deaminating), EC 1.4.3.21, 1.4.3.4, 1.4.3.9
   H2O + O2 + Phenethylamine → NH3 + H2O2 + alpha-Tolualdehyde  (cytosol)
   Genes: k141_84516_6774_5608

6. 5-Hydroxytryptamine:oxygen oxidoreductase(deaminating)(flavin-containing), EC 1.4.3.21, 1.4.3.4, 1.4.3.9
   H2O + O2 + Serotonin → NH3 + H2O2 + 5-Hydroxyindoleacetaldehyde  (cytosol)
   Genes: k141_84516_6774_5608

7. 4-[(1R)-1-Hydroxy-2-(methylamino)ethyl]-1,2-benzenediol:oxygen oxidoreductase(deaminating)(flavin-containing), EC 1.4.3.21, 1.4.3.4, 1.4.3.9
   H2O + O2 + L-Adrenaline → H2O2 + 3,4-Dihydroxymandelaldehyde + Methanamine  (cytosol)
   Genes: k141_84516_6774_5608

8. N-Acetylputrescine:oxygen oxidoreductase(deaminating)(flavin-containing), EC 1.4.3.21, 1.4.3.4, 1.4.3.9
   H2O + O2 + N-Acetylputrescine → NH3 + H2O2 + N4-Acetylaminobutanal  (cytosol)
   Genes: k141_84516_6774_5608

9. 4-(2-Aminoethyl)-1,2-benzenediol:oxygen oxidoreductase(deaminating)(flavin-containing), EC 1.4.3.21, 1.4.3.4, 1.4.3.9
   H2O + O2 + Dopamine → NH3 + H2O2 + Protocatechuatealdehyde  (cytosol)
   Genes: k141_84516_6774_5608

10. N-Methylhistamine:oxygen oxidoreductase (deaminating) (copper-containing), EC 1.4.3.21, 1.4.3.4, 1.4.3.9
   H2O + O2 + 3-Methylhistamine → NH3 + H2O2 + Methylimidazoleacetaldehyde  (cytosol)
   Genes: k141_84516_6774_5608

11. 3-Methoxytyramine:oxygen oxidoreductase (deaminating) (copper-containing), EC 1.4.3.21, 1.4.3.4, 1.4.3.9
   H2O + O2 + 3-Methoxytyramine → NH3 + H2O2 + 3-Methoxy-4-hydroxyphenylacetaldehyde  (cytosol)
   Genes: k141_84516_6774_5608

12. L-Normetanephrine:oxygen oxidoreductase (deaminating) (copper-containing), EC 1.4.3.21, 1.4.3.4, 1.4.3.9
   H2O + O2 + L-Normetanephrine → NH3 + H2O2 + 3-Methoxy-4-hydroxyphenylglycolaldehyde  (cytosol)
   Genes: k141_84516_6774_5608

13. L-Metanephrine:oxygen oxidoreductase (deaminating) (flavin-containing), EC 1.4.3.21, 1.4.3.4, 1.4.3.9
   H2O + O2 + L-Metanephrine → H2O2 + Methanamine + 3-Methoxy-4-hydroxyphenylglycolaldehyde  (cytosol)
   Genes: k141_84516_6774_5608

14. 3-Hydroxykynurenamine:oxygen oxidoreductase(deaminating)(flavin-containing), EC 1.4.3.21, 1.4.3.4, 1.4.3.9
   O2 + 3-Hydroxykynurenamine → NH3 + H2O2 + Quinoline-4,8-diol  (cytosol)
   Genes: k141_84516_6774_5608

15. 5-Hydroxykynurenamine:oxygen oxidoreductase(deaminating)(flavin-containing), EC 1.4.3.21, 1.4.3.4, 1.4.3.9
   O2 + 5-Hydroxykynurenamine → NH3 + H2O2 + Quinoline-4,6-diol  (cytosol)
   Genes: k141_84516_6774_5608

16. didemethylcitalopram:oxygen oxidoreductase(deaminating)(flavin-containing), EC 1.4.3.21, 1.4.3.4, 1.4.3.9
   H2O + O2 + Didemethylcitalopram → NH3 + H2O2 + Citalopram aldehyde  (cytosol)
   Genes: k141_84516_6774_5608

17. Citalopram:oxygen oxidoreductase(deaminating)(flavin-containing), EC 1.4.3.21, 1.4.3.4, 1.4.3.9
   H2O + O2 + Citalopram → H2O2 + Citalopram aldehyde + (CH3)2NH  (cytosol)
   Genes: k141_84516_6774_5608

18. Demethylcitalopram:oxygen oxidoreductase(deaminating)(flavin-containing), EC 1.4.3.21, 1.4.3.4, 1.4.3.9
   H2O + O2 + Demethylcitalopram → H2O2 + Methanamine + Citalopram aldehyde  (cytosol)
   Genes: k141_84516_6774_5608